Metabolic pathways - Chelativorans sp. BNC1 (part 8 of 8)
KEGG pathway mes01100
Organism: Chelativorans sp. BNC1 (Prokaryotes > Bacteria > Alphaproteobacteria > Chelativorans)
Derived from the reference map by orthology, which does not show that the pathway is active here.

Further reactions:
  (R)-Malate <=> Pyruvate. (R)-Malate + NAD+ <=> Pyruvate + CO2 + NADH + H+ (R00215, EC 1.1.1.83). Catalysed by tartrate dehydrogenase/decarboxylase / D-malate dehydrogenase: Meso_4538.
  4-Carboxy-4-hydroxy-2-oxoadipate <=> Oxaloacetate. 4-Carboxy-4-hydroxy-2-oxoadipate <=> Oxaloacetate + Pyruvate (R00350, EC 4.1.3.17). Catalysed by 4-hydroxy-4-methyl-2-oxoglutarate aldolase: Meso_1063.
  4-Hydroxy-2-oxoglutarate <=> Glyoxylate. 4-Hydroxy-2-oxoglutarate <=> Pyruvate + Glyoxylate (R00470, EC 4.1.3.42). Catalysed by 2-dehydro-3-deoxyphosphogluconate aldolase / (4S)-4-hydroxy-2-oxoglutarate aldolase: Meso_2733.
  Nitrile <=> Ammonia. Nitrile + 2 H2O <=> Carboxylate + Ammonia (R00540, EC 3.5.5.1). Catalysed by nitrilase: Meso_0079.
  L-Asparagine <=> L-Aspartate. ATP + L-Aspartate + L-Glutamine + H2O <=> AMP + Diphosphate + L-Asparagine + L-Glutamate (R00578, EC 6.3.5.4). Catalysed by asparagine synthase (glutamine-hydrolysing): Meso_2469, Meso_2884.
  ITP <=> IMP. ITP + H2O <=> IMP + Diphosphate (R00720, EC 3.6.1.66). Catalysed by XTP/dITP diphosphohydrolase: Meso_4014; nucleoside triphosphate diphosphatase: Meso_1611.
  ITP <=> IDP. ATP + IDP <=> ADP + ITP (R00722, EC 2.7.4.6). Catalysed by nucleoside-diphosphate kinase: Meso_1979.
  Ethanol <=> Acetaldehyde. Ethanol + NAD+ <=> Acetaldehyde + NADH + H+ (R00754, EC 1.1.1.1). Catalysed by alcohol dehydrogenase: Meso_1317; S-(hydroxymethyl)glutathione dehydrogenase / alcohol dehydrogenase: Meso_2671; alcohol dehydrogenase, propanol-preferring: Meso_2263.
  D-Sorbitol <=> D-Fructose. D-Sorbitol + NAD+ <=> D-Fructose + NADH + H+ (R00875, EC 1.1.1.14, 1.1.1.-). Catalysed by L-iditol 2-dehydrogenase: Meso_3701; galactitol 2-dehydrogenase / sorbitol dehydrogenase: Meso_3781, Meso_3782.
  D-Ribose <=> D-Ribose 5-phosphate. ATP + D-Ribose <=> ADP + D-Ribose 5-phosphate (R01051, EC 2.7.1.15). Catalysed by ribokinase: Meso_3570.
  O-Acetyl-L-homoserine <=> L-Homocysteine. O-Acetyl-L-homoserine + Hydrogen sulfide <=> L-Homocysteine + Acetate (R01287, EC 2.5.1.49). Catalysed by O-acetylhomoserine (thiol)-lyase: Meso_1167.
  Acyl-[acyl-carrier protein] <=> trans-2,3-Dehydroacyl-[acyl-carrier protein]. Acyl-[acyl-carrier protein] + NADP+ <=> trans-2,3-Dehydroacyl-[acyl-carrier protein] + NADPH + H+ (R01404, EC 1.3.1.10). Catalysed by enoyl-[acyl-carrier protein] reductase I: Meso_0727, Meso_3937.
  D-Xylonate <=> 2-Dehydro-3-deoxy-D-xylonate. D-Xylonate <=> 2-Dehydro-3-deoxy-D-xylonate + H2O (R02429, EC 4.2.1.82). Catalysed by xylonate dehydratase: Meso_4493.
  D-Xylose <=> D-Xylulose (R01432, EC 5.3.1.5). Catalysed by xylose isomerase: Meso_2820.
  Cob(I)alamin <=> Cobamide coenzyme. ATP + Cob(I)alamin <=> Triphosphate + Cobamide coenzyme (R01492, EC 2.5.1.17). Catalysed by cob(I)alamin adenosyltransferase: Meso_3031.
  Deoxycytidine <=> dCMP. dCMP + H2O <=> Deoxycytidine + Orthophosphate (R01664, EC 3.1.3.5, 3.1.3.89). Catalysed by 5'/3'-nucleotidase: Meso_1802; 5'-nucleotidase: Meso_0958; 5'-nucleotidase / UDP-sugar diphosphatase: Meso_2725.
  Pyridoxal <=> Pyridoxine. Pyridoxine + NADP+ <=> Pyridoxal + NADPH + H+ (R01708, EC 1.1.1.65). Catalysed by pyridoxine 4-dehydrogenase: Meso_2941.
  Pyridoxal <=> Pyridoxamine. Pyridoxamine + H2O + Oxygen <=> Pyridoxal + Ammonia + Hydrogen peroxide (R01710, EC 1.4.3.5). Catalysed by pyridoxamine 5'-phosphate oxidase: Meso_0724.
  Pyridoxal <=> Pyridoxine. Pyridoxine + Oxygen <=> Pyridoxal + Hydrogen peroxide (R01711, EC 1.4.3.5). Catalysed by pyridoxamine 5'-phosphate oxidase: Meso_0724.
  (R)-S-Lactoylglutathione <=> (R)-Lactate. (R)-S-Lactoylglutathione + H2O <=> Glutathione + (R)-Lactate (R01736, EC 3.1.2.6). Catalysed by hydroxyacylglutathione hydrolase: Meso_2138, Meso_3080.
  O-Acetyl-L-homoserine <=> L-Homoserine. Acetyl-CoA + L-Homoserine <=> CoA + O-Acetyl-L-homoserine (R01776, EC 2.3.1.31). Catalysed by homoserine O-succinyltransferase/O-acetyltransferase: Meso_3083.
  D-Glucosamine <=> D-Glucosamine 6-phosphate. ATP + D-Glucosamine <=> ADP + D-Glucosamine 6-phosphate (R01961, EC 2.7.1.8). Catalysed by glucosamine kinase: Meso_2705.
  O-Acetyl-L-homoserine <=> L-Homocysteine. O-Acetyl-L-homoserine + Thiosulfate + Thioredoxin + H+ <=> L-Homocysteine + Sulfite + Thioredoxin disulfide + Acetate (R02026). Catalysed by O-acetylhomoserine (thiol)-lyase: Meso_1167.
  Imidazole-4-acetaldehyde <=> Imidazole-4-acetate. Imidazole-4-acetaldehyde + NAD+ + H2O <=> Imidazole-4-acetate + NADH + H+ (R04065, EC 1.2.1.3). Catalysed by aldehyde dehydrogenase (NAD+): Meso_0313, Meso_0804, Meso_4607.
  Nicotinamide-beta-riboside <=> Nicotinamide. Nicotinamide-beta-riboside + Orthophosphate <=> Nicotinamide + alpha-D-Ribose 1-phosphate (R02294, EC 2.4.2.1). Catalysed by purine-nucleoside phosphorylase: Meso_0150, Meso_3656.
  Nicotinamide-beta-riboside <=> Nicotinamide D-ribonucleotide. Nicotinamide D-ribonucleotide + H2O <=> Nicotinamide-beta-riboside + Orthophosphate (R02323, EC 3.1.3.5). Catalysed by 5'/3'-nucleotidase: Meso_1802; 5'-nucleotidase / UDP-sugar diphosphatase: Meso_2725.
  Nicotinamide D-ribonucleotide <=> NAD+. NAD+ + H2O <=> AMP + Nicotinamide D-ribonucleotide (R00103, EC 3.6.1.22, 3.6.1.9). Catalysed by NAD+ diphosphatase: Meso_3316; nucleoside triphosphate diphosphatase: Meso_1611.
  Nicotinamide D-ribonucleotide <=> NAD+. ATP + Nicotinamide D-ribonucleotide <=> Diphosphate + NAD+ (R00137, EC 2.7.7.18). Catalysed by nicotinate-nucleotide adenylyltransferase: Meso_3455.
  Nicotinamide D-ribonucleotide <=> Nicotinate D-ribonucleotide. Nicotinamide D-ribonucleotide + H2O <=> Nicotinate D-ribonucleotide + Ammonia (R02322, EC 3.5.1.42). Catalysed by nicotinamide-nucleotide amidase: Meso_1622.
  L-Rhamnonate <=> 2-Dehydro-3-deoxy-L-rhamnonate. L-Rhamnonate <=> 2-Dehydro-3-deoxy-L-rhamnonate + H2O (R03774, EC 4.2.1.90). Catalysed by L-rhamnonate dehydratase: Meso_3046, Meso_4454.
  2-Dehydro-3-deoxy-L-rhamnonate <=> 2,4-Diketo-3-deoxy-L-fuconate. 2-Dehydro-3-deoxy-L-rhamnonate + NAD+ <=> 2,4-Diketo-3-deoxy-L-fuconate + NADH + H+ (R11339, EC 1.1.1.401). Catalysed by 2-dehydro-3-deoxy-L-rhamnonate dehydrogenase (NAD+): Meso_0411, Meso_0784.
  2,4-Diketo-3-deoxy-L-fuconate <=> (S)-Lactate. 2,4-Diketo-3-deoxy-L-fuconate + H2O <=> (S)-Lactate + Pyruvate (R10691, EC 3.7.1.26). Catalysed by 2,4-didehydro-3-deoxy-L-rhamnonate hydrolase: Meso_3545.
  Deoxycytidine <=> Deoxyuridine. Deoxycytidine + H2O <=> Deoxyuridine + Ammonia (R02485, EC 3.5.4.5). Catalysed by cytidine deaminase: Meso_3655.
  Deoxyuridine <=> dUMP. dUMP + H2O <=> Deoxyuridine + Orthophosphate (R02102, EC 3.1.3.5, 3.1.3.89). Catalysed by 5'/3'-nucleotidase: Meso_1802; 5'-nucleotidase: Meso_0958; 5'-nucleotidase / UDP-sugar diphosphatase: Meso_2725.
  Deoxyuridine <=> Uracil. Deoxyuridine + Orthophosphate <=> Uracil + 2-Deoxy-D-ribose 1-phosphate (R02484, EC 2.4.2.4, 2.4.2.1). Catalysed by thymidine phosphorylase: Meso_3657, Meso_3880; purine-nucleoside phosphorylase: Meso_0150, Meso_3656.
  (R)-Lactaldehyde <=> Methylglyoxal. (R)-Lactaldehyde + NAD+ <=> Methylglyoxal + NADH + H+ (R02527, EC 1.1.1.79). Catalysed by glyoxylate/hydroxypyruvate reductase: Meso_4079.
  (R)-S-Lactoylglutathione <=> Methylglyoxal. (R)-S-Lactoylglutathione <=> Glutathione + Methylglyoxal (R02530, EC 4.4.1.5). Catalysed by lactoylglutathione lyase: Meso_1060, Meso_1734.
  beta-D-Fructose 6-phosphate <=> alpha-D-Glucose 6-phosphate. alpha-D-Glucose 6-phosphate <=> beta-D-Fructose 6-phosphate (R02740, EC 5.3.1.9). Catalysed by glucose-6-phosphate isomerase: Meso_0070.
  2-Deoxy-D-ribose 1-phosphate <=> 2-Deoxy-D-ribose 5-phosphate (R02749, EC 5.4.2.7). Catalysed by phosphopentomutase: Meso_4099.
  2-Deoxy-D-ribose 5-phosphate <=> D-Glyceraldehyde 3-phosphate. 2-Deoxy-D-ribose 5-phosphate <=> D-Glyceraldehyde 3-phosphate + Acetaldehyde (R01066, EC 4.1.2.4). Catalysed by deoxyribose-phosphate aldolase: Meso_0314.
  2-Deoxy-D-ribose 5-phosphate <=> Deoxyribose. 2-Deoxy-D-ribose 5-phosphate + ADP <=> Deoxyribose + ATP (R02750, EC 2.7.1.15). Catalysed by ribokinase: Meso_3570.
  3-Oxoacyl-[acyl-carrier protein] <=> (3R)-3-Hydroxyacyl-[acyl-carrier protein]. (3R)-3-Hydroxyacyl-[acyl-carrier protein] + NADP+ <=> 3-Oxoacyl-[acyl-carrier protein] + NADPH + H+ (R02767, EC 1.1.1.100). Catalysed by 3-oxoacyl-[acyl-carrier protein] reductase: Meso_1054, Meso_1537, Meso_1768, Meso_3774, Meso_4522.
  (3R)-3-Hydroxyacyl-[acyl-carrier protein] <=> trans-2,3-Dehydroacyl-[acyl-carrier protein]. (3R)-3-Hydroxyacyl-[acyl-carrier protein] <=> trans-2,3-Dehydroacyl-[acyl-carrier protein] + H2O (R10208, EC 4.2.1.59). Catalysed by 3-hydroxyacyl-[acyl-carrier protein] dehydratase / trans-2-decenoyl-[acyl-carrier protein] isomerase: Meso_3939; 3-hydroxyacyl-[acyl-carrier-protein] dehydratase: Meso_1390.
  UDP-N-acetylmuramoyl-L-alanine <=> UDP-N-acetylmuramoyl-L-alanyl-D-glutamate. ATP + UDP-N-acetylmuramoyl-L-alanine + D-Glutamate <=> ADP + Orthophosphate + UDP-N-acetylmuramoyl-L-alanyl-D-glutamate (R02783, EC 6.3.2.9). Catalysed by UDP-N-acetylmuramoylalanine--D-glutamate ligase: Meso_2009.
  UDP-N-acetylmuramoyl-L-alanyl-gamma-D-glutamyl-L-lysine <=> UDPMurNAc(oyl-L-Ala-D-gamma-Glu-L-Lys-D-Ala-D-Ala). ATP + UDP-N-acetylmuramoyl-L-alanyl-gamma-D-glutamyl-L-lysine + D-Alanyl-D-alanine <=> ADP + Orthophosphate + UDPMurNAc(oyl-L-Ala-D-gamma-Glu-L-Lys-D-Ala-D-Ala) (R04573, EC 6.3.2.10). Catalysed by UDP-N-acetylmuramoyl-tripeptide--D-alanyl-D-alanine ligase: Meso_2011.
  UDPMurNAc(oyl-L-Ala-D-gamma-Glu-L-Lys-D-Ala-D-Ala) <=> MurAc(oyl-L-Ala-D-gamma-Glu-L-Lys-D-Ala-D-Ala)-diphospho-undecaprenol. UDPMurNAc(oyl-L-Ala-D-gamma-Glu-L-Lys-D-Ala-D-Ala) + di-trans,poly-cis-Undecaprenyl phosphate <=> UMP + MurAc(oyl-L-Ala-D-gamma-Glu-L-Lys-D-Ala-D-Ala)-diphospho-undecaprenol (R05629, EC 2.7.8.13). Catalysed by phospho-N-acetylmuramoyl-pentapeptide-transferase: Meso_2010.
  MurAc(oyl-L-Ala-D-gamma-Glu-L-Lys-D-Ala-D-Ala)-diphospho-undecaprenol <=> Undecaprenyl-diphospho-N-acetylmuramoyl-(N-acetylglucosamine)-L-alanyl-gamma-D-glutamyl-L-lysyl-D-alanyl-D-alanine. MurAc(oyl-L-Ala-D-gamma-Glu-L-Lys-D-Ala-D-Ala)-diphospho-undecaprenol + UDP-N-acetyl-alpha-D-glucosamine <=> Undecaprenyl-diphospho-N-acetylmuramoyl-(N-acetylglucosamine)-L-alanyl-gamma-D-glutamyl-L-lysyl-D-alanyl-D-alanine + UDP (R05662, EC 2.4.1.227). Catalysed by UDP-N-acetylglucosamine--N-acetylmuramyl-(pentapeptide) pyrophosphoryl-undecaprenol N-acetylglucosamine transferase: Meso_2007.
  XTP <=> Xanthosine 5'-phosphate. XTP + H2O <=> Xanthosine 5'-phosphate + Diphosphate (R02720, EC 3.6.1.66). Catalysed by XTP/dITP diphosphohydrolase: Meso_4014.
  Pantetheine <=> Pantetheine 4'-phosphate. ATP + Pantetheine <=> ADP + Pantetheine 4'-phosphate (R02971, EC 2.7.1.33). Catalysed by type I pantothenate kinase: Meso_3499.
  UDP-N-acetylmuramoyl-L-alanine <=> UDP-N-acetylmuramate. ATP + UDP-N-acetylmuramate + L-Alanine <=> ADP + Orthophosphate + UDP-N-acetylmuramoyl-L-alanine (R03193, EC 6.3.2.8). Catalysed by UDP-N-acetylmuramate--alanine ligase: Meso_2006.
  4-Trimethylammoniobutanal <=> 4-Trimethylammoniobutanoate. 4-Trimethylammoniobutanal + NAD+ + H2O <=> 4-Trimethylammoniobutanoate + NADH + H+ (R03283, EC 1.2.1.3). Catalysed by aldehyde dehydrogenase (NAD+): Meso_0313, Meso_0804, Meso_4607.
  3-Hydroxyphenylacetate <=> 3,4-Dihydroxyphenylacetate. 3-Hydroxyphenylacetate + Oxygen + NADH + H+ <=> 3,4-Dihydroxyphenylacetate + NAD+ + H2O (R03299, EC 1.14.14.9). Catalysed by 4-hydroxyphenylacetate 3-monooxygenase: Meso_2465.
  2-Carboxy-2,5-dihydro-5-oxofuran-2-acetate <=> 3-Carboxy-cis,cis-muconate (R03307, EC 5.5.1.2). Catalysed by 3-carboxy-cis,cis-muconate cycloisomerase: Meso_2052, Meso_3622.
  3-Carboxy-cis,cis-muconate <=> 3,4-Dihydroxybenzoate. 3,4-Dihydroxybenzoate + Oxygen <=> 3-Carboxy-cis,cis-muconate (R01631, EC 1.13.11.3). Catalysed by protocatechuate 3,4-dioxygenase, alpha subunit: Meso_2051; protocatechuate 3,4-dioxygenase, beta subunit: Meso_2050.
  2-Carboxy-2,5-dihydro-5-oxofuran-2-acetate <=> 2-Oxo-2,3-dihydrofuran-5-acetate. 2-Carboxy-2,5-dihydro-5-oxofuran-2-acetate <=> 2-Oxo-2,3-dihydrofuran-5-acetate + CO2 (R03470, EC 4.1.1.44). Catalysed by 4-carboxymuconolactone decarboxylase: Meso_0805, Meso_2049, Meso_2527, Meso_2960, Meso_3910.
  2',3'-Cyclic AMP <=> 3'-AMP. 2',3'-Cyclic AMP + H2O <=> 3'-AMP (R03537, EC 3.1.4.16). Catalysed by 2',3'-cyclic-nucleotide 2'-phosphodiesterase: Meso_3195.
  3'-AMP <=> Adenosine. 3'-AMP + H2O <=> Adenosine + Orthophosphate (R01562, EC 3.1.3.6). Catalysed by 5'/3'-nucleotidase: Meso_1802.
  2',3'-Cyclic UMP <=> 3'-UMP. 2',3'-Cyclic UMP + H2O <=> 3'-UMP (R03538, EC 3.1.4.16). Catalysed by 2',3'-cyclic-nucleotide 2'-phosphodiesterase: Meso_3195.
  3'-UMP <=> Uridine. 3'-UMP + H2O <=> Uridine + Orthophosphate (R01877, EC 3.1.3.6). Catalysed by 5'/3'-nucleotidase: Meso_1802.
  Carbamate <=> Carbamoyl phosphate. ATP + Carbamate <=> ADP + Carbamoyl phosphate (R01395, EC 2.7.2.2, 6.3.5.5). Catalysed by carbamate kinase: Meso_2239, Meso_3874; carbamoyl-phosphate synthase large subunit: Meso_2095; carbamoyl-phosphate synthase small subunit: Meso_2083.
  D-Allose 6-phosphate <=> D-Allulose 6-phosphate (R09030, EC 5.3.1.6). Catalysed by ribose 5-phosphate isomerase B: Meso_2515.
  L-Selenocysteine <=> L-Alanine + Hydrogen selenide. L-Selenocysteine + Reduced acceptor <=> Hydrogen selenide + L-Alanine + Acceptor (R03599, EC 4.4.1.16). Catalysed by cysteine desulfurase / selenocysteine lyase: Meso_1778.
  Phylloquinone <=> Phylloquinol. Phylloquinone + NADH + H+ <=> Phylloquinol + NAD+ (R03816, EC 1.6.5.2). Catalysed by NAD(P)H dehydrogenase (quinone): Meso_1341.
  Glutaminyl-tRNA <=> L-Glutamyl-tRNA(Gln). Glutaminyl-tRNA + L-Glutamate + Orthophosphate + ADP <=> L-Glutamyl-tRNA(Gln) + L-Glutamine + ATP + H2O (R03905, EC 6.3.5.7). Catalysed by aspartyl-tRNA(Asn)/glutamyl-tRNA(Gln) amidotransferase subunit A: Meso_1365; aspartyl-tRNA(Asn)/glutamyl-tRNA(Gln) amidotransferase subunit B: Meso_1720; aspartyl-tRNA(Asn)/glutamyl-tRNA(Gln) amidotransferase subunit C: Meso_1363.
  2',3'-Cyclic CMP <=> 3'-CMP. 2',3'-Cyclic CMP + H2O <=> 3'-CMP (R03929, EC 3.1.4.16). Catalysed by 2',3'-cyclic-nucleotide 2'-phosphodiesterase: Meso_3195.
  3'-CMP <=> Cytidine. 3'-CMP + H2O <=> Cytidine + Orthophosphate (R02370, EC 3.1.3.6). Catalysed by 5'/3'-nucleotidase: Meso_1802.
  2-Hydroxyglutarate <=> 2-Hydroxyglutaryl-CoA. Acetyl-CoA + 2-Hydroxyglutarate <=> Acetate + 2-Hydroxyglutaryl-CoA (R04000, EC 2.8.3.12). Catalysed by glutaconate CoA-transferase, subunit A: Meso_2823, Meso_2969; glutaconate CoA-transferase, subunit B: Meso_2824, Meso_2970.
  3-Hydroxyisovaleryl-CoA <=> 3-Methylcrotonyl-CoA. 3-Hydroxyisovaleryl-CoA <=> 3-Methylcrotonyl-CoA + H2O (R04137, EC 4.2.1.17). Catalysed by enoyl-CoA hydratase: Meso_4101; 3-hydroxyacyl-CoA dehydrogenase / enoyl-CoA hydratase / 3-hydroxybutyryl-CoA epimerase: Meso_0021, Meso_1524.
  (2S,3S)-3-Hydroxy-2-methylbutanoyl-CoA <=> 2-Methylacetoacetyl-CoA. (2S,3S)-3-Hydroxy-2-methylbutanoyl-CoA + NAD+ <=> 2-Methylacetoacetyl-CoA + NADH + H+ (R04203, EC 1.1.1.35). Catalysed by 3-hydroxyacyl-CoA dehydrogenase / enoyl-CoA hydratase / 3-hydroxybutyryl-CoA epimerase: Meso_0021, Meso_1524.
  (2S,3S)-3-Hydroxy-2-methylbutanoyl-CoA <=> 2-Methylbut-2-enoyl-CoA. (2S,3S)-3-Hydroxy-2-methylbutanoyl-CoA <=> 2-Methylbut-2-enoyl-CoA + H2O (R04204, EC 4.2.1.17). Catalysed by enoyl-CoA hydratase: Meso_4101; 3-hydroxyacyl-CoA dehydrogenase / enoyl-CoA hydratase / 3-hydroxybutyryl-CoA epimerase: Meso_0021, Meso_1524.
  2-Methylbut-2-enoyl-CoA <=> (S)-2-Methylbutanoyl-CoA. (S)-2-Methylbutanoyl-CoA + Acceptor <=> 2-Methylbut-2-enoyl-CoA + Reduced acceptor (R03172, EC 1.3.8.7). Catalysed by acyl-CoA dehydrogenase: Meso_3279, Meso_4475.
  2-Pyrone-4,6-dicarboxylate <=> (1E)-4-Oxobut-1-ene-1,2,4-tricarboxylate. 2-Pyrone-4,6-dicarboxylate + H2O <=> (1E)-4-Oxobut-1-ene-1,2,4-tricarboxylate (R04277, EC 3.1.1.57). Catalysed by 2-pyrone-4,6-dicarboxylate lactonase: Meso_3726.
  5-Hydroxyindoleacetaldehyde <=> 5-Hydroxyindoleacetate. 5-Hydroxyindoleacetaldehyde + NAD+ + H2O <=> 5-Hydroxyindoleacetate + H+ + NADH (R04903, EC 1.2.1.3). Catalysed by aldehyde dehydrogenase (NAD+): Meso_0313, Meso_0804, Meso_4607.
  L-Selenocystathionine <=> Selenohomocysteine. L-Selenocystathionine + H2O <=> Selenohomocysteine + Ammonia + Pyruvate (R04941, EC 4.4.1.13). Catalysed by cysteine-S-conjugate beta-lyase: Meso_1112, Meso_2364, Meso_3629; cysteine-S-conjugate beta-lyase: Meso_2643, Meso_3736.
  Selenohomocysteine <=> L-Selenomethionine. Selenohomocysteine + 5-Methyltetrahydropteroyltri-L-glutamate <=> L-Selenomethionine + Tetrahydropteroyltri-L-glutamate (R09365, EC 2.1.1.13, 2.1.1.14). Catalysed by 5-methyltetrahydrofolate--homocysteine methyltransferase: Meso_0328; 5-methyltetrahydropteroyltriglutamate--homocysteine methyltransferase: Meso_2701.
  L-Selenomethionine <=> Selenomethionyl-tRNA(Met). ATP + L-Selenomethionine + tRNA(Met) <=> AMP + Diphosphate + Selenomethionyl-tRNA(Met) (R04773, EC 6.1.1.10). Catalysed by methionyl-tRNA synthetase: Meso_1583.
  2',3'-Cyclic GMP <=> Guanosine 3'-phosphate. 2',3'-Cyclic GMP + H2O <=> Guanosine 3'-phosphate (R05135, EC 3.1.4.16). Catalysed by 2',3'-cyclic-nucleotide 2'-phosphodiesterase: Meso_3195.
  Guanosine 3'-phosphate <=> Guanosine. Guanosine 3'-phosphate + H2O <=> Guanosine + Orthophosphate (R02148, EC 3.1.3.6). Catalysed by 5'/3'-nucleotidase: Meso_1802.
  Ethanol <=> Acetaldehyde. Ethanol + 2 Ferricytochrome c <=> 2 Ferrocytochrome c + Acetaldehyde + 2 H+ (R05198, EC 1.1.2.8). Catalysed by alcohol dehydrogenase (cytochrome c): Meso_2605, Meso_2606.
  trans-3-Chloroacrylic acid <=> trans-3-Chloroallyl aldehyde. trans-3-Chloroallyl aldehyde + H2O <=> trans-3-Chloroacrylic acid + 2 H+ (R05237, EC 1.2.1.3). Catalysed by aldehyde dehydrogenase (NAD+): Meso_0313, Meso_0804, Meso_4607.
  trans-3-Chloroallyl aldehyde <=> trans-3-Chloro-2-propene-1-ol. trans-3-Chloro-2-propene-1-ol + NAD+ <=> trans-3-Chloroallyl aldehyde + NADH + H+ (R05233, EC 1.1.1.1). Catalysed by alcohol dehydrogenase: Meso_1317; S-(hydroxymethyl)glutathione dehydrogenase / alcohol dehydrogenase: Meso_2671; alcohol dehydrogenase, propanol-preferring: Meso_2263.
  cis-3-Chloroacrylic acid <=> cis-3-Chloroallyl aldehyde. cis-3-Chloroallyl aldehyde + H2O <=> cis-3-Chloroacrylic acid + 2 H+ (R05238, EC 1.2.1.3). Catalysed by aldehyde dehydrogenase (NAD+): Meso_0313, Meso_0804, Meso_4607.
  cis-3-Chloroallyl aldehyde <=> cis-3-Chloro-2-propene-1-ol. cis-3-Chloro-2-propene-1-ol + NAD+ <=> cis-3-Chloroallyl aldehyde + NADH + H+ (R05234, EC 1.1.1.1). Catalysed by alcohol dehydrogenase: Meso_1317; S-(hydroxymethyl)glutathione dehydrogenase / alcohol dehydrogenase: Meso_2671; alcohol dehydrogenase, propanol-preferring: Meso_2263.
  Chloroacetic acid <=> Chloroacetaldehyde. Chloroacetaldehyde + NAD+ + H2O <=> Chloroacetic acid + NADH + H+ (R05286, EC 1.2.1.3). Catalysed by aldehyde dehydrogenase (NAD+): Meso_0313, Meso_0804, Meso_4607.
  Chloroacetaldehyde <=> 2-Chloroethanol. 2-Chloroethanol + 2 Ferricytochrome c <=> Chloroacetaldehyde + 2 Ferrocytochrome c + 2 H+ (R05285, EC 1.1.2.8). Catalysed by alcohol dehydrogenase (cytochrome c): Meso_2605, Meso_2606.
  Chloroacetic acid <=> Glycolate. Chloroacetic acid + H2O <=> Glycolate + Hydrochloric acid (R05287, EC 3.8.1.2). Catalysed by 2-haloacid dehalogenase: Meso_0860.
  cis-2-Chloro-4-carboxymethylenebut-2-en-1,4-olide <=> 2-Chloromaleylacetate. cis-2-Chloro-4-carboxymethylenebut-2-en-1,4-olide + H2O <=> 2-Chloromaleylacetate (R05511, EC 3.1.1.45). Catalysed by carboxymethylenebutenolidase: Meso_1987.
  4-Chlorocatechol <=> 5-Chloro-2-hydroxymuconic semialdehyde. 4-Chlorocatechol + Oxygen <=> 5-Chloro-2-hydroxymuconic semialdehyde (R05406, EC 1.13.11.2). Catalysed by catechol 2,3-dioxygenase: Meso_1284.
  L-Allothreonine <=> Glycine. L-Allothreonine <=> Glycine + Acetaldehyde (R06171, EC 4.1.2.48). Catalysed by threonine aldolase: Meso_2745.
  (R,R)-Tartaric acid <=> 2-Hydroxy-3-oxosuccinate. (R,R)-Tartaric acid + NAD+ <=> 2-Hydroxy-3-oxosuccinate + NADH + H+ (R06180, EC 1.1.1.93). Catalysed by tartrate dehydrogenase/decarboxylase / D-malate dehydrogenase: Meso_4538.
  3-Fluoro-cis,cis-muconate <=> 4-Fluoromuconolactone (R08116, EC 5.5.1.1). Catalysed by muconate cycloisomerase: Meso_2396.
  4-Fluoromuconolactone <=> 2-Maleylacetate. 4-Fluoromuconolactone + H2O <=> 2-Maleylacetate + Hydrofluoric acid (R08121, EC 3.1.1.45). Catalysed by carboxymethylenebutenolidase: Meso_1987.
  FADH2 <=> FAD. FADH2 + NAD+ <=> FAD + NADH + H+ (R09748, EC 1.5.1.36). Catalysed by flavin-dependent trigonelline monooxygenase, reductase component: Meso_2523.
  Biotin sulfoxide <=> Biotin. Biotin sulfoxide + NADPH + H+ <=> Biotin + NADP+ + H2O (R10127, EC 1.-.-.-). Catalysed by biotin/methionine sulfoxide reductase: Meso_2539, Meso_2645, Meso_3611, Meso_3742.
  2-Dehydro-3-deoxy-L-fuconate <=> 2,4-Diketo-3-deoxy-L-fuconate. 2-Dehydro-3-deoxy-L-fuconate + NAD+ <=> 2,4-Diketo-3-deoxy-L-fuconate + NADH + H+ (R10690, EC 1.1.1.434). Catalysed by 2-dehydro-3-deoxy-L-fuconate 4-dehydrogenase: Meso_3546.
  (S)-2-Aminobutanoate <=> 2-Oxobutanoate. (S)-2-Aminobutanoate + 2-Oxoglutarate <=> 2-Oxobutanoate + L-Glutamate (R10991, EC 2.6.1.42). Catalysed by branched-chain amino acid aminotransferase: Meso_2140.
  (S)-2-Aminobutanoate <=> gamma-L-Glutamyl-L-2-aminobutyrate. ATP + L-Glutamate + (S)-2-Aminobutanoate <=> ADP + Orthophosphate + gamma-L-Glutamyl-L-2-aminobutyrate (R10993, EC 6.3.2.2). Catalysed by glutamate---cysteine ligase: Meso_0373.
  gamma-L-Glutamyl-L-2-aminobutyrate <=> Ophthalmate. ATP + gamma-L-Glutamyl-L-2-aminobutyrate + Glycine <=> ADP + Orthophosphate + Ophthalmate (R10994, EC 6.3.2.3). Catalysed by glutathione synthase: Meso_3585.
  H. pylori KDO2-lipid IVA <=> Stearoyl-KDO2-lipid IVA. Octadecanoyl-[acyl-carrier protein] + H. pylori KDO2-lipid IVA <=> Stearoyl-KDO2-lipid IVA + Acyl-carrier protein (R12193, EC 2.3.1.-). Catalysed by Kdo2-lipid IVA lauroyltransferase/acyltransferase: Meso_1315.
  Acyl-[acyl-carrier protein] <=> Acyl phosphate. Acyl-[acyl-carrier protein] + Orthophosphate <=> Acyl phosphate + Acyl-carrier protein (R12240, EC 2.3.1.274). Catalysed by phosphate acyltransferase: Meso_1145.
  Acyl-[acyl-carrier protein] + Malonyl-[acyl-carrier protein] <=> 3-Oxoacyl-[acyl-carrier protein] + CO2 + Acyl-carrier protein (R02768, EC 2.3.1.179, 2.3.1.41). Catalysed by 3-oxoacyl-[acyl-carrier-protein] synthase I: Meso_3938; 3-oxoacyl-[acyl-carrier-protein] synthase II: Meso_1318, Meso_1319, Meso_1766.

Other genes on the map:
  Meso_2250: cytochrome c oxidase, cbb3-type, subunit I [K00404; EC 7.1.1.9]
  Meso_2251: cytochrome c oxidase, cbb3-type, subunit II [K00405]
  Meso_2253: cytochrome c oxidase, cbb3-type, subunit III [K00406]
  Meso_2252: Cbb3-type cytochrome oxidase component [K00407]
  Meso_2166: ubiquinol-cytochrome c reductase, iron-sulfur subunit [K00411; EC 7.1.1.8]
  Meso_2165: cytochrome b/b6-like protein [K00412]
  Meso_2164: cytochrome c1 [K00413]
  Meso_0696: ATP synthase F0 subcomplex A subunit [K02108]
  Meso_0698: H+-transporting two-sector ATPase, B/B' subunit [K02109]
  Meso_0699: ATP synthase F0, B subunit [K02109]
  Meso_0697: ATP synthase F0 subcomplex C subunit [K02110]
  Meso_3216: ATP synthase F1 subcomplex alpha subunit [K02111; EC 7.1.2.2, 7.2.2.1]
  Meso_3218: ATP synthase F1 subcomplex beta subunit [K02112; EC 7.1.2.2, 7.2.2.1]
  Meso_3215: ATP synthase F1 subcomplex delta subunit [K02113]
  Meso_3219: ATP synthase F1 subcomplex epsilon subunit [K02114]
  Meso_3217: ATP synthase F1 subcomplex gamma subunit [K02115]
  Meso_0745: cytochrome c oxidase assembly protein CtaG/Cox11 [K02258]
  Meso_0742: cytochrome c oxidase, subunit I [K02274; EC 7.1.1.9]
  Meso_2475: cytochrome c oxidase, subunit I [K02274; EC 7.1.1.9]
  Meso_0741: cytochrome c oxidase, subunit II [K02275; EC 7.1.1.9]
  Meso_2474: cytochrome c oxidase, subunit II [K02275; EC 7.1.1.9]
  Meso_2792: cytochrome c oxidase, subunit II [K02275; EC 7.1.1.9]
  Meso_0746: cytochrome c oxidase, subunit III [K02276; EC 7.1.1.9]
  Meso_2476: cytochrome c oxidase, subunit III [K02276; EC 7.1.1.9]
  Meso_2477: cytochrome c oxidase, subunit III [K02276; EC 7.1.1.9]
  Meso_2478: conserved hypothetical protein [K02277; EC 7.1.1.9]
  Meso_3534: cytochrome bo3 quinol oxidase subunit 3 [K02299]
  Meso_3533: cytochrome bo3 quinol oxidase subunit 4 [K02300]
  Meso_1508: glucosamine-6-phosphate isomerase [K02564; EC 3.5.99.6]
  Meso_1244: blue (type 1) copper domain [K02638]
  Meso_1374: O-antigen ligase [K02847; EC 2.4.99.26]
  Meso_2013: penicillin-binding protein, transpeptidase [K03587; EC 3.4.16.4]
  Meso_3428: monofunctional biosynthetic peptidoglycan transglycosylase [K03814; EC 2.4.99.28]
  Meso_3513: FAD-dependent pyridine nucleotide-disulfide oxidoreductase [K03885; EC 1.6.5.9]
  Meso_0883: penicillin-binding protein, 1A family [K05366; EC 2.4.99.28, 3.4.16.4]
  Meso_1431: glycosyl transferase, family 51 [K05366; EC 2.4.99.28, 3.4.16.4]
  Meso_1708: penicillin-binding protein, 1A family [K05366; EC 2.4.99.28, 3.4.16.4]
  Meso_3986: penicillin-binding protein, 1A family [K05366; EC 2.4.99.28, 3.4.16.4]
  Meso_0258: penicillin-binding protein 1C [K05367; EC 2.4.99.28]
  Meso_1371: peptidase S11, D-alanyl-D-alanine carboxypeptidase 1 [K07258; EC 3.4.16.4]
  Meso_1580: peptidase S11, D-alanyl-D-alanine carboxypeptidase 1 [K07258; EC 3.4.16.4]
  Meso_2440: WD-40 repeat-containing protein [K08738]
  Meso_2922: cytochrome c, class I [K08738]
  Meso_4085: cytochrome c, class I [K08738]
  Meso_2791: cytochrome c oxidase, subunit I [K15408; EC 7.1.1.9]
  Meso_2920: thiosulfate dehydrogenase (quinone) large subunit [K16937; EC 1.8.5.2]
  Meso_4295: Putative lipid carrier protein-like protein [K24843]

Modules complete in this genome:
  Valine/isoleucine biosynthesis, pyruvate => valine / 2-oxobutanoate => isoleucine (M00019)
  Serine biosynthesis, glycerate-3P => serine (M00020)
  Cysteine biosynthesis, serine => cysteine (M00021)
  Shikimate pathway, phosphoenolpyruvate + erythrose-4P => chorismate (M00022)
  Tryptophan biosynthesis, chorismate => tryptophan (M00023)
  C10-C20 isoprenoid biosynthesis, bacteria (M00364)
  Histidine biosynthesis, PRPP => histidine (M00026)
  Ornithine biosynthesis, glutamate => ornithine (M00028)
  Pyrimidine degradation, uracil => beta-alanine, thymine => 3-aminoisobutanoate (M00046)
  De novo purine biosynthesis, PRPP + glutamine => IMP (M00048)
  Adenine ribonucleotide biosynthesis, IMP => ADP,ATP (M00049)
  Guanine ribonucleotide biosynthesis, IMP => GDP,GTP (M00050)
  Pyrimidine ribonucleotide biosynthesis, UMP => UDP/UTP,CDP/CTP (M00052)
  Cytochrome c oxidase, cbb3-type (M00156)
  Polyamine biosynthesis, arginine => ornithine => putrescine (M00134)
  Deoxyribonucleotide biosynthesis, ADP/GDP/CDP/UDP => dATP/dGTP/dCTP/dUTP (M00053)
  beta-Oxidation, acyl-CoA synthesis (M00086)
  Glucuronate degradation, glucuronate => pyruvate + glyceraldehyde-3P (M00061)
  C1-unit interconversion, prokaryotes (M00140)
  Histidine degradation, histidine => N-formiminoglutamate => glutamate (M00045)
  NADH:quinone oxidoreductase, prokaryotes (M00144)
  Succinate dehydrogenase, prokaryotes (M00149)
  Citrate cycle, first carbon oxidation, oxaloacetate => 2-oxoglutarate (M00010)
  Citrate cycle, second carbon oxidation, 2-oxoglutarate => oxaloacetate (M00011)
  Glyoxylate cycle (M00012)
  Glycolysis, core module involving three-carbon compounds (M00002)
  Gluconeogenesis, oxaloacetate => fructose-6P (M00003)
  Pentose phosphate pathway (Pentose phosphate cycle) (M00004)
  PRPP biosynthesis, ribose-5P => PRPP (M00005)
  Pentose phosphate pathway, oxidative phase, glucose-6P => ribulose-5P (M00006)
  Glycolysis (Embden-Meyerhof pathway), glucose => pyruvate (M00001)
  NAD biosynthesis, aspartate => quinolinate => NAD (M00115)
  Glutathione biosynthesis, glutamate => glutathione (M00118)
  Pentose phosphate pathway, non-oxidative phase, fructose-6P => ribose-5P (M00007)
  Entner-Doudoroff pathway, glucose-6P => glyceraldehyde-3P + pyruvate (M00008)
  Citrate cycle (TCA cycle, Krebs cycle) (M00009)
  Proline biosynthesis, glutamate => proline (M00015)
  Lysine biosynthesis, succinyl-DAP pathway, aspartate => lysine (M00016)
  Threonine biosynthesis, aspartate => homoserine => threonine (M00018)
  Coenzyme A biosynthesis, pantothenate => CoA (M00120)
  Propanoyl-CoA metabolism, propanoyl-CoA => succinyl-CoA (M00741)
  Cytochrome bc1 complex respiratory unit (M00151)
  Cytochrome c oxidase, prokaryotes (M00155)
  UDP-Glc biosynthesis, Glc => UDP-Glc (M00549)
  Galactonate degradation, De Ley-Doudoroff pathway, galactonate => glycerate-3P (M00552)
  Glycine cleavage system (M00621)
  Cytochrome o ubiquinol oxidase (M00417)
  Assimilatory nitrate reduction, nitrate => ammonia (M00531)
  Isoleucine biosynthesis, threonine => 2-oxobutanoate => isoleucine (M00570)
  F-type ATPase, prokaryotes and chloroplasts (M00157)
  Leucine biosynthesis, 2-oxoisovalerate => 2-oxoisocaproate (M00432)
  Fatty acid biosynthesis, initiation (M00082)
  Fatty acid biosynthesis, elongation (M00083)
  Pyruvate oxidation, pyruvate => acetyl-CoA (M00307)
  Phosphatidylcholine (PC) biosynthesis, PE => PC (M00091)
  Phosphatidylethanolamine (PE) biosynthesis, PA => PS => PE (M00093)
  CAM (Crassulacean acid metabolism), light (M00169)
  Arginine biosynthesis, ornithine => arginine (M00844)
  dTDP-L-Rha biosynthesis, Glc-1P => dTDP-L-Rha (M00793)
  Lipoic acid biosynthesis, plants and bacteria, octanoyl-ACP => dihydrolipoyl-E2/H (M00881)
  Molybdenum cofactor biosynthesis, GTP => molybdenum cofactor (M00880)
  Pyrimidine deoxyribonucleotide biosynthesis, UDP => dTTP (M00938)
  Proline degradation, proline => glutamate (M00970)
  Guanine ribonucleotide degradation, GMP => Urate (M00959)
  UDP-GlcNAc biosynthesis, prokaryotes, Fru-6P => UDP-GlcNAc (M00909)
  Adenine ribonucleotide degradation, AMP => Urate (M00958)
  UDP-MurNAc biosynthesis, Fru-6P => UDP-MurNAc (M00995)
  PreQ1 biosynthesis, GTP => 7-Aminomethyl-7-deazaguanine (M00988)
  GDP-Man biosynthesis, Fru-6P => GDP-Man (M01000)

Related pathways:
  Glycolysis / Gluconeogenesis; Citrate cycle (TCA cycle); Pentose phosphate pathway; Pentose and glucuronate interconversions; Fructose and mannose metabolism; Galactose metabolism; Ascorbate and aldarate metabolism; Fatty acid biosynthesis; Fatty acid degradation; Mycolic acid biosynthesis; Ubiquinone and other terpenoid-quinone biosynthesis; Oxidative phosphorylation; Arginine biosynthesis; Purine metabolism; Pyrimidine metabolism; Alanine, aspartate and glutamate metabolism; Glycine, serine and threonine metabolism; Monobactam biosynthesis; Cysteine and methionine metabolism; Valine, leucine and isoleucine degradation; Valine, leucine and isoleucine biosynthesis; Lysine biosynthesis; Lysine degradation; Arginine and proline metabolism; Carbapenem biosynthesis; Histidine metabolism; Tyrosine metabolism; Phenylalanine metabolism; Chlorocyclohexane and chlorobenzene degradation; Benzoate degradation; Fluorobenzoate degradation; Tryptophan metabolism; Phenylalanine, tyrosine and tryptophan biosynthesis; Novobiocin biosynthesis; Phenazine biosynthesis; beta-Alanine metabolism; Taurine and hypotaurine metabolism; Phosphonate and phosphinate metabolism; Selenocompound metabolism; Cyanoamino acid metabolism; D-Amino acid metabolism; Glutathione metabolism; Starch and sucrose metabolism; Amino sugar and nucleotide sugar metabolism; Streptomycin biosynthesis; Polyketide sugar unit biosynthesis; Acarbose and validamycin biosynthesis; Lipopolysaccharide biosynthesis; O-Antigen nucleotide sugar biosynthesis; Exopolysaccharide biosynthesis; Peptidoglycan biosynthesis; Teichoic acid biosynthesis; Glycerolipid metabolism; Inositol phosphate metabolism; Glycerophospholipid metabolism; Pyruvate metabolism; Xylene degradation; Toluene degradation; Polycyclic aromatic hydrocarbon degradation; Chloroalkane and chloroalkene degradation; Naphthalene degradation; Aminobenzoate degradation; Glyoxylate and dicarboxylate metabolism; Propanoate metabolism; Styrene degradation; Butanoate metabolism; C5-Branched dibasic acid metabolism; One carbon pool by folate; Methane metabolism; Carbon fixation by Calvin cycle; Other carbon fixation pathways; Thiamine metabolism; Riboflavin metabolism; Vitamin B6 metabolism; Nicotinate and nicotinamide metabolism; Pantothenate and CoA biosynthesis; Biotin metabolism; Lipoic acid metabolism; Folate biosynthesis; Porphyrin metabolism; Terpenoid backbone biosynthesis; Limonene degradation; Carotenoid biosynthesis; Pinene, camphor and geraniol degradation; Nitrogen metabolism; Sulfur metabolism; Caprolactam degradation; Biosynthesis of various plant secondary metabolites; Biosynthesis of unsaturated fatty acids
